Glycerophospholipid metabolism in Erysipelotrichaceae nov ERR2230080 (part 1 of 2)
Subsystem of AGORA2 Erysipelotrichaceae nov ERR2230080, a genome-scale metabolic model of Erysipelotrichaceae nov ERR2230080, version 2.01. It holds 165 reactions and 21 genes.

1. 14-methyl-hexa-decanoyl-ACP[acyl-carrier-protein] transferase, EC 2.3.1.180
   14-methyl-hexa-decanoyl-ACP + CoA ⇌ acyl carrier protein + fa12coa,Anteiso-C17:0 CoA Anteisoheptadecanoyl-CoA  (cytosol)
   Genes: ERR2230080.contigs.RAST.CDS.1586

2. 2-methylbutanoyl-CoA[acyl-carrier-protein] transferase, EC 2.3.1.180
   2-methylbutanoyl-CoA(4-) + acyl carrier protein ⇌ 2-methylbutanoyl-ACP,2-methylbutyryl-ACP + CoA  (cytosol)
   Genes: ERR2230080.contigs.RAST.CDS.1586

3. 12-methyl-tetra-decanoyl-ACP[acyl-carrier-protein] transferase, EC 2.3.1.180
   12-methyl-tetra-decanoyl-ACP + CoA ⇌ acyl carrier protein + fa4coa,Anteiso-C15:0 CoA Anteisopentadecanoyl-CoA  (cytosol)
   Genes: ERR2230080.contigs.RAST.CDS.1586

4. 2-methylpropionyl-CoA[acyl-carrier-protein] transferase, EC 2.3.1.180
   acyl carrier protein + isobutyryl-CoA(4-) ⇌ 2-methylpropionyl-ACP,isobutyryl-ACP + CoA  (cytosol)
   Genes: ERR2230080.contigs.RAST.CDS.1586

5. 14-methyl-pentadecanoyl-ACP[acyl-carrier-protein] transferase, EC 2.3.1.180
   14-methyl-pentadecanoyl-ACP + CoA ⇌ acyl carrier protein + fa6coa,Iso-C16:0 CoA Isohexadecanoyl-CoA  (cytosol)
   Genes: ERR2230080.contigs.RAST.CDS.1586

6. 15-methyl-hexa-decanoyl-ACP[acyl-carrier-protein] transferase, EC 2.3.1.180
   15-methyl-hexa-decanoyl-ACP + CoA ⇌ acyl carrier protein + fa11coa, Iso-C17:0 CoA Isoheptadecanoyl-CoA  (cytosol)
   Genes: ERR2230080.contigs.RAST.CDS.1586

7. 13-methyl-tetra-decanoyl-ACP[acyl-carrier-protein] transferase, EC 2.3.1.180
   13-methyl-tetra-decanoyl-ACP + CoA ⇌ acyl carrier protein + fa3coa,Iso-C15:0 CoA Isopentadecanoyl-CoA  (cytosol)
   Genes: ERR2230080.contigs.RAST.CDS.1586

8. 12-methyl-tridecanoyl-ACP[acyl-carrier-protein] transferase, EC 2.3.1.180
   12-methyl-tridecanoyl-ACP + CoA ⇌ acyl carrier protein + fa1coa,Iso-C14:0 CoA Isotetradecanoyl-CoA  (cytosol)
   Genes: ERR2230080.contigs.RAST.CDS.1586

9. 3-methylbutanoyl-CoA[acyl-carrier-protein] transferase, EC 2.3.1.180
   acyl carrier protein + Isovaleryl-CoA ⇌ 3-methylbutanoyl-ACP,isovaleryl-ACP + CoA  (cytosol)
   Genes: ERR2230080.contigs.RAST.CDS.1586

10. hexadecanoyl-ACP[acyl-carrier-protein] transferase, EC 2.3.1.180
   CoA + Palmitoyl-ACP (n-C16:0ACP) ⇌ acyl carrier protein + Palmitoyl-CoA (n-C16:0CoA)  (cytosol)
   Genes: ERR2230080.contigs.RAST.CDS.1586

11. stearyl-ACP[acyl-carrier-protein] transferase, EC 2.3.1.180
   CoA + Octadecanoyl-ACP (n-C18:0ACP) ⇌ acyl carrier protein + Stearoyl-CoA (n-C18:0CoA)  (cytosol)
   Genes: ERR2230080.contigs.RAST.CDS.1586

12. tetradecanoyl-ACP[acyl-carrier-protein] transferase, EC 2.3.1.180
   CoA + Myristoyl-ACP (n-C14:0ACP) ⇌ acyl carrier protein + Tetradecanoyl-CoA (n-C14:0CoA)  (cytosol)
   Genes: ERR2230080.contigs.RAST.CDS.1586

13. myristoyl-1-acylglycerol-3-phosphate O-acyltransferase, EC 2.3.1.51
   1-tetradecanoyl-sn-glycerol 3-phosphate + Tetradecanoyl-CoA (n-C14:0CoA) → CoA + 1,2-ditetradecanoyl-sn-glycerol 3-phosphate  (cytosol)
   Genes: ERR2230080.contigs.RAST.CDS.2712

14. CDP-diacylglycerol synthetase (n-C14:0), EC 2.7.7.41
   CTP + H+ + 1,2-ditetradecanoyl-sn-glycerol 3-phosphate → CDP-1,2-ditetradecanoylglycerol + Diphosphate  (cytosol)
   Genes: ERR2230080.contigs.RAST.CDS.2513

15. Phosphatidylglycerol synthase (n-C14:0), EC 2.7.8.5
   CDP-1,2-ditetradecanoylglycerol + Glycerol 3-phosphate → CMP + H+ + Phosphatidylglycerophosphate (ditetradecanoyl, n-C14:0)  (cytosol)
   Genes: ERR2230080.contigs.RAST.CDS.2228 or ERR2230080.contigs.RAST.CDS.705 or ERR2230080.contigs.RAST.CDS.2882

16. phosphatidylglycerol phosphate phosphatase (n-C14:0), EC 3.1.3.27
   H2O + Phosphatidylglycerophosphate (ditetradecanoyl, n-C14:0) → Phosphatidylglycerol (ditetradecanoyl, n-C14:0) + phosphate  (cytosol)
   Genes: ERR2230080.contigs.RAST.CDS.1067 or ERR2230080.contigs.RAST.CDS.2794

17. myristoyl-cardiolipin synthase, EC 2.7.8.-
   2 Phosphatidylglycerol (ditetradecanoyl, n-C14:0) ⇌ cardiolipin (tetratetradecanoyl, n-C14:0) + Glycerol  (cytosol)
   Genes: ERR2230080.contigs.RAST.CDS.2384

18. palmitoyl-cardiolipin synthase, EC 2.7.8.-
   2 Phosphatidylglycerol (dihexadecanoyl, n-C16:0) ⇌ cardiolipin (tetrahexadecanoyl, n-C16:0) + Glycerol  (cytosol)
   Genes: ERR2230080.contigs.RAST.CDS.2384

19. stearoyl-cardiolipin synthase, EC 2.7.8.-
   2 Phosphatidylglycerol (dioctadecanoyl, n-C18:0) ⇌ cardiolipin (tetraoctadecanoyl, n-C18:0) + Glycerol  (cytosol)
   Genes: ERR2230080.contigs.RAST.CDS.2384

20. anteisopentadecanoyl-cardiolipin synthase, EC 2.7.8.-
   2 Phosphatidylglycerol (12-methyl-tetradecanoyl, anteiso-C15) ⇌ cardiolipin (12-methyl-tetradecanoyl, anteiso-C15) + Glycerol  (cytosol)
   Genes: ERR2230080.contigs.RAST.CDS.2384

21. anteisoheptadecanoyl-cardiolipin synthase, EC 2.7.8.-
   2 Phosphatidylglycerol (14-methyl-hexadecanoyl, anteiso-C17) ⇌ cardiolipin (14-methyl-hexadecanoyl, anteiso-C17) + Glycerol  (cytosol)
   Genes: ERR2230080.contigs.RAST.CDS.2384

22. isotetradecanoyl-cardiolipin synthase, EC 2.7.8.-
   2 Phosphatidylglycerol (12-methyltridecanoyl, iso-C14) ⇌ cardiolipin (12-methyl-tridecanoyl, iso-C14) + Glycerol  (cytosol)
   Genes: ERR2230080.contigs.RAST.CDS.2384

23. isopentadecanoyl-cardiolipin synthase, EC 2.7.8.-
   2 Phosphatidylglycerol (13-methyltetradecanoyl, iso-C15) ⇌ cardiolipin (13-methyl-tetradecanoyl, iso-C15) + Glycerol  (cytosol)
   Genes: ERR2230080.contigs.RAST.CDS.2384

24. isohexadecanoyl-cardiolipin synthase, EC 2.7.8.-
   2 Phosphatidylglycerol (14-methylpentadecanoyl, iso-C16) ⇌ cardiolipin (14-methyl-pentadecanoyl, iso-C16) + Glycerol  (cytosol)
   Genes: ERR2230080.contigs.RAST.CDS.2384

25. isoheptadecanoyl-cardiolipin synthase, EC 2.7.8.-
   2 Phosphatidylglycerol (15-methyl-hexadecanoyl, iso-C17) ⇌ cardiolipin (15-methyl-hexadecanoyl, iso-C17) + Glycerol  (cytosol)
   Genes: ERR2230080.contigs.RAST.CDS.2384

26. Glycerol Kinase, EC 2.7.1.30
   ATP + Glycerol → ADP + Glycerol 3-phosphate + H+  (cytosol)
   Genes: ERR2230080.contigs.RAST.CDS.132

27. glycerol-3-phosphate acyltransferase (C12:0), EC 2.3.1.15
   Dodecanoyl-ACP (n-C12:0ACP) + Glycerol 3-phosphate → 1-acyl-sn-glycerol 3-phosphate(2-) + acyl carrier protein  (cytosol)
   Genes: ERR2230080.contigs.RAST.CDS.2826 and ERR2230080.contigs.RAST.CDS.2290

28. 1-tetradecanoyl-sn-glycerol 3-phosphate O-acyltransferase (n-C12:0), EC 2.3.1.51
   1-acyl-sn-glycerol 3-phosphate(2-) + Dodecanoyl-ACP (n-C12:0ACP) → acyl carrier protein + 1,2-didodecanoyl-sn-glycerol 3-phosphate  (cytosol)
   Genes: ERR2230080.contigs.RAST.CDS.2712

29. CDP-diacylglycerol synthetase (n-C12:0), EC 2.7.7.41
   CTP + H+ + 1,2-didodecanoyl-sn-glycerol 3-phosphate → CDP-1,2-didodecanoylglycerol + Diphosphate  (cytosol)
   Genes: ERR2230080.contigs.RAST.CDS.2513

30. Phosphatidylglycerol synthase (n-C12:0), EC 2.7.8.5
   CDP-1,2-didodecanoylglycerol + Glycerol 3-phosphate → CMP + H+ + Phosphatidylglycerophosphate (didodecanoyl, n-C12:0)  (cytosol)
   Genes: ERR2230080.contigs.RAST.CDS.2228 or ERR2230080.contigs.RAST.CDS.705 or ERR2230080.contigs.RAST.CDS.2882

31. phosphatidylglycerol phosphate phosphatase (n-C14:0), EC 3.1.3.27
   H2O + Phosphatidylglycerophosphate (didodecanoyl, n-C12:0) → Phosphatidylglycerol (didodecanoyl, n-C12:0) + phosphate  (cytosol)
   Genes: ERR2230080.contigs.RAST.CDS.1067 or ERR2230080.contigs.RAST.CDS.2794

32. Phosphatidylserine syntase (n-C12:0), EC 2.7.8.8
   CDP-1,2-didodecanoylglycerol + L-serine → CMP + H+ + phosphatidylserine (didodecanoyl, n-C12:0)  (cytosol)
   Genes: ERR2230080.contigs.RAST.CDS.1483

33. Phosphatidylserine decarboxylase (n-C12:0), EC 4.1.1.65
   H+ + phosphatidylserine (didodecanoyl, n-C12:0) → CO2 + phosphatidylethanolamine (didodecanoyl, n-C12:0)  (cytosol)
   Genes: ERR2230080.contigs.RAST.CDS.1482

34. Lysophospholipase L1 (2-acylglycerophosphotidate, n-C12:0), EC 3.1.1.5
   1-acyl-sn-glycerol 3-phosphate(2-) + H2O → laurate + Glycerol 3-phosphate + H+  (cytosol)
   Genes: ERR2230080.contigs.RAST.CDS.1076

35. glycerol-3-phosphate acyltransferase (C14:0), EC 2.3.1.15
   Glycerol 3-phosphate + Myristoyl-ACP (n-C14:0ACP) → 1-tetradecanoyl-sn-glycerol 3-phosphate + acyl carrier protein  (cytosol)
   Genes: ERR2230080.contigs.RAST.CDS.2290 and ERR2230080.contigs.RAST.CDS.2826

36. 1-tetradecanoyl-sn-glycerol 3-phosphate O-acyltransferase (n-C14:0), EC 2.3.1.51
   1-tetradecanoyl-sn-glycerol 3-phosphate + Myristoyl-ACP (n-C14:0ACP) → acyl carrier protein + 1,2-ditetradecanoyl-sn-glycerol 3-phosphate  (cytosol)
   Genes: ERR2230080.contigs.RAST.CDS.2712

37. Lysophospholipase L1 (2-acylglycerophosphotidate, n-C14:0), EC 3.1.1.5
   1-tetradecanoyl-sn-glycerol 3-phosphate + H2O → Glycerol 3-phosphate + H+ + tetradecanoate (n-C14:0)  (cytosol)
   Genes: ERR2230080.contigs.RAST.CDS.1076

38. glycerol-3-phosphate acyltransferase (C14:1), EC 2.3.1.15
   Glycerol 3-phosphate + cis-tetradec-7-enoyl-[acyl-carrier protein] (n-C14:1) → 1-tetradec-7-enoyl-sn-glycerol 3-phosphate + acyl carrier protein  (cytosol)
   Genes: ERR2230080.contigs.RAST.CDS.2826 and ERR2230080.contigs.RAST.CDS.2290

39. 1-tetradec-7-enoyl-sn-glycerol 3-phosphate O-acyltransferase (n-C14:1), EC 2.3.1.51
   1-tetradec-7-enoyl-sn-glycerol 3-phosphate + cis-tetradec-7-enoyl-[acyl-carrier protein] (n-C14:1) → acyl carrier protein + 1,2-ditetradec-7-enoyl-sn-glycerol 3-phosphate  (cytosol)
   Genes: ERR2230080.contigs.RAST.CDS.2712

40. CDP-diacylglycerol synthetase (n-C14:1), EC 2.7.7.41
   CTP + H+ + 1,2-ditetradec-7-enoyl-sn-glycerol 3-phosphate → CDP-1,2-ditetradec-7-enoylglycerol + Diphosphate  (cytosol)
   Genes: ERR2230080.contigs.RAST.CDS.2513

41. Phosphatidylglycerol synthase (n-C14:1), EC 2.7.8.5
   CDP-1,2-ditetradec-7-enoylglycerol + Glycerol 3-phosphate → CMP + H+ + Phosphatidylglycerophosphate (ditetradec-7-enoyl, n-C14:1)  (cytosol)
   Genes: ERR2230080.contigs.RAST.CDS.2228 or ERR2230080.contigs.RAST.CDS.705 or ERR2230080.contigs.RAST.CDS.2882

42. phosphatidylglycerol phosphate phosphatase (n-C14:1), EC 3.1.3.27
   H2O + Phosphatidylglycerophosphate (ditetradec-7-enoyl, n-C14:1) → Phosphatidylglycerol (ditetradec-7-enoyl, n-C14:1) + phosphate  (cytosol)
   Genes: ERR2230080.contigs.RAST.CDS.2794 or ERR2230080.contigs.RAST.CDS.1067

43. Phosphatidylserine syntase (n-C14:1), EC 2.7.8.8
   CDP-1,2-ditetradec-7-enoylglycerol + L-serine → CMP + H+ + phosphatidylserine (ditetradec-7-enoyl, n-C14:1)  (cytosol)
   Genes: ERR2230080.contigs.RAST.CDS.1483

44. Phosphatidylserine decarboxylase (n-C14:1), EC 4.1.1.65
   H+ + phosphatidylserine (ditetradec-7-enoyl, n-C14:1) → CO2 + phosphatidylethanolamine (ditetradec-7-enoyl, n-C14:1)  (cytosol)
   Genes: ERR2230080.contigs.RAST.CDS.1482

45. Lysophospholipase L1 (2-acylglycerophosphotidate, n-C14:1), EC 3.1.1.5
   1-tetradec-7-enoyl-sn-glycerol 3-phosphate + H2O → Glycerol 3-phosphate + H+ + tetradecenoate (n-C14:1)  (cytosol)
   Genes: ERR2230080.contigs.RAST.CDS.1076

46. glycerol-3-phosphate acyltransferase (C16:0), EC 2.3.1.15
   Glycerol 3-phosphate + Palmitoyl-ACP (n-C16:0ACP) → 1-hexadecanoyl-sn-glycerol 3-phosphate + acyl carrier protein  (cytosol)
   Genes: ERR2230080.contigs.RAST.CDS.2826 and ERR2230080.contigs.RAST.CDS.2290

47. palmitoyl-1-acylglycerol-3-phosphate O-acyltransferase, EC 2.3.1.51
   1-hexadecanoyl-sn-glycerol 3-phosphate + Palmitoyl-CoA (n-C16:0CoA) → CoA + 1,2-dihexadecanoyl-sn-glycerol 3-phosphate  (cytosol)
   Genes: ERR2230080.contigs.RAST.CDS.2712

48. CDP-diacylglycerol synthetase (n-C16:0), EC 2.7.7.41
   CTP + H+ + 1,2-dihexadecanoyl-sn-glycerol 3-phosphate → CDP-1,2-dihexadecanoylglycerol + Diphosphate  (cytosol)
   Genes: ERR2230080.contigs.RAST.CDS.2513

49. Phosphatidylglycerol synthase (n-C16:0), EC 2.7.8.5
   CDP-1,2-dihexadecanoylglycerol + Glycerol 3-phosphate → CMP + H+ + Phosphatidylglycerophosphate (dihexadecanoyl, n-C16:0)  (cytosol)
   Genes: ERR2230080.contigs.RAST.CDS.705 or ERR2230080.contigs.RAST.CDS.2882 or ERR2230080.contigs.RAST.CDS.2228

50. phosphatidylglycerol phosphate phosphatase (n-C16:0), EC 3.1.3.27
   H2O + Phosphatidylglycerophosphate (dihexadecanoyl, n-C16:0) → Phosphatidylglycerol (dihexadecanoyl, n-C16:0) + phosphate  (cytosol)
   Genes: ERR2230080.contigs.RAST.CDS.1067 or ERR2230080.contigs.RAST.CDS.2794

51. Phosphatidylserine syntase (n-C16:0), EC 2.7.8.8
   CDP-1,2-dihexadecanoylglycerol + L-serine → CMP + H+ + phosphatidylserine (dihexadecanoyl, n-C16:0)  (cytosol)
   Genes: ERR2230080.contigs.RAST.CDS.1483

52. Phosphatidylserine decarboxylase (n-C16:0), EC 4.1.1.65
   H+ + phosphatidylserine (dihexadecanoyl, n-C16:0) → CO2 + phosphatidylethanolamine (dihexadecanoyl, n-C16:0)  (cytosol)
   Genes: ERR2230080.contigs.RAST.CDS.1482

53. 1-hexadecanoyl-sn-glycerol 3-phosphate O-acyltransferase (n-C16:0), EC 2.3.1.51
   1-hexadecanoyl-sn-glycerol 3-phosphate + Palmitoyl-ACP (n-C16:0ACP) → acyl carrier protein + 1,2-dihexadecanoyl-sn-glycerol 3-phosphate  (cytosol)
   Genes: ERR2230080.contigs.RAST.CDS.2712

54. Lysophospholipase L1 (2-acylglycerophosphotidate, n-C16:0), EC 3.1.1.5
   1-hexadecanoyl-sn-glycerol 3-phosphate + H2O → Glycerol 3-phosphate + H+ + Hexadecanoate (n-C16:0)  (cytosol)
   Genes: ERR2230080.contigs.RAST.CDS.1076

55. glycerol-3-phosphate acyltransferase (C16:1), EC 2.3.1.15
   Glycerol 3-phosphate + cis-hexadec-9-enoyl-[acyl-carrier protein] (n-C16:1) → 1-hexadec-9-enoyl-sn-glycerol 3-phosphate + acyl carrier protein  (cytosol)
   Genes: ERR2230080.contigs.RAST.CDS.2290 and ERR2230080.contigs.RAST.CDS.2826

56. 1-hexadec-7-enoyl-sn-glycerol 3-phosphate O-acyltransferase (n-C16:1), EC 2.3.1.51
   1-hexadec-9-enoyl-sn-glycerol 3-phosphate + cis-hexadec-9-enoyl-[acyl-carrier protein] (n-C16:1) → acyl carrier protein + 1,2-dihexadec-9-enoyl-sn-glycerol 3-phosphate  (cytosol)
   Genes: ERR2230080.contigs.RAST.CDS.2712

57. CDP-diacylglycerol synthetase (n-C16:1), EC 2.7.7.41
   CTP + H+ + 1,2-dihexadec-9-enoyl-sn-glycerol 3-phosphate → CDP-1,2-dihexadec-9-enoylglycerol + Diphosphate  (cytosol)
   Genes: ERR2230080.contigs.RAST.CDS.2513

58. Phosphatidylglycerol synthase (n-C16:1), EC 2.7.8.5
   CDP-1,2-dihexadec-9-enoylglycerol + Glycerol 3-phosphate → CMP + H+ + Phosphatidylglycerophosphate (dihexadec-9-enoyl, n-C16:1)  (cytosol)
   Genes: ERR2230080.contigs.RAST.CDS.705 or ERR2230080.contigs.RAST.CDS.2882 or ERR2230080.contigs.RAST.CDS.2228

59. phosphatidylglycerol phosphate phosphatase (n-C16:1), EC 3.1.3.27
   H2O + Phosphatidylglycerophosphate (dihexadec-9-enoyl, n-C16:1) → Phosphatidylglycerol (dihexadec-9-enoyl, n-C16:1) + phosphate  (cytosol)
   Genes: ERR2230080.contigs.RAST.CDS.2794 or ERR2230080.contigs.RAST.CDS.1067

60. Phosphatidylserine syntase (n-C16:1), EC 2.7.8.8
   CDP-1,2-dihexadec-9-enoylglycerol + L-serine → CMP + H+ + phosphatidylserine (dihexadec-9-enoyl, n-C16:1)  (cytosol)
   Genes: ERR2230080.contigs.RAST.CDS.1483

61. Phosphatidylserine decarboxylase (n-C16:1), EC 4.1.1.65
   H+ + phosphatidylserine (dihexadec-9-enoyl, n-C16:1) → CO2 + phosphatidylethanolamine (dihexadec-9enoyl, n-C16:1)  (cytosol)
   Genes: ERR2230080.contigs.RAST.CDS.1482

62. Lysophospholipase L1 (2-acylglycerophosphotidate, n-C16:1), EC 3.1.1.5
   1-hexadec-9-enoyl-sn-glycerol 3-phosphate + H2O → Glycerol 3-phosphate + H+ + Hexadecenoate (n-C16:1)  (cytosol)
   Genes: ERR2230080.contigs.RAST.CDS.1076

63. glycerol-3-phosphate acyltransferase (C18:0), EC 2.3.1.15
   Glycerol 3-phosphate + Octadecanoyl-ACP (n-C18:0ACP) → 1-octadecanoyl-sn-glycerol 3-phosphate + acyl carrier protein  (cytosol)
   Genes: ERR2230080.contigs.RAST.CDS.2826 and ERR2230080.contigs.RAST.CDS.2290

64. stearoyl-1-acylglycerol-3-phosphate O-acyltransferase, EC 2.3.1.51
   1-octadecanoyl-sn-glycerol 3-phosphate + Stearoyl-CoA (n-C18:0CoA) → CoA + 1,2-dioctadecanoyl-sn-glycerol 3-phosphate  (cytosol)
   Genes: ERR2230080.contigs.RAST.CDS.2712

65. CDP-diacylglycerol synthetase (n-C18:0), EC 2.7.7.41
   CTP + H+ + 1,2-dioctadecanoyl-sn-glycerol 3-phosphate → CDP-1,2-dioctadecanoylglycerol + Diphosphate  (cytosol)
   Genes: ERR2230080.contigs.RAST.CDS.2513

66. Phosphatidylglycerol synthase (n-C18:0), EC 2.7.8.5
   CDP-1,2-dioctadecanoylglycerol + Glycerol 3-phosphate → CMP + H+ + Phosphatidylglycerophosphate (dioctadecanoyl, n-C18:0)  (cytosol)
   Genes: ERR2230080.contigs.RAST.CDS.2228 or ERR2230080.contigs.RAST.CDS.2882 or ERR2230080.contigs.RAST.CDS.705

67. phosphatidylglycerol phosphate phosphatase (n-C18:0), EC 3.1.3.27
   H2O + Phosphatidylglycerophosphate (dioctadecanoyl, n-C18:0) → Phosphatidylglycerol (dioctadecanoyl, n-C18:0) + phosphate  (cytosol)
   Genes: ERR2230080.contigs.RAST.CDS.1067 or ERR2230080.contigs.RAST.CDS.2794

68. Phosphatidylserine syntase (n-C18:0), EC 2.7.8.8
   CDP-1,2-dioctadecanoylglycerol + L-serine → CMP + H+ + phosphatidylserine (dioctadecanoyl, n-C18:0)  (cytosol)
   Genes: ERR2230080.contigs.RAST.CDS.1483

69. Phosphatidylserine decarboxylase (n-C18:0), EC 4.1.1.65
   H+ + phosphatidylserine (dioctadecanoyl, n-C18:0) → CO2 + phosphatidylethanolamine (dioctadecanoyl, n-C18:0)  (cytosol)
   Genes: ERR2230080.contigs.RAST.CDS.1482

70. 1-octadecanoyl-sn-glycerol 3-phosphate O-acyltransferase (n-C18:0), EC 2.3.1.51
   1-octadecanoyl-sn-glycerol 3-phosphate + Octadecanoyl-ACP (n-C18:0ACP) → acyl carrier protein + 1,2-dioctadecanoyl-sn-glycerol 3-phosphate  (cytosol)
   Genes: ERR2230080.contigs.RAST.CDS.2712

71. Lysophospholipase L1 (2-acylglycerophosphotidate, n-C18:0), EC 3.1.1.5
   1-octadecanoyl-sn-glycerol 3-phosphate + H2O → Glycerol 3-phosphate + H+ + octadecanoate (n-C18:0)  (cytosol)
   Genes: ERR2230080.contigs.RAST.CDS.1076

72. glycerol-3-phosphate acyltransferase (C18:1), EC 2.3.1.15
   Glycerol 3-phosphate + cis-octadec-11-enoyl-[acyl-carrier protein] (n-C18:1) → 1-octadec-11-enoyl-sn-glycerol 3-phosphate + acyl carrier protein  (cytosol)
   Genes: ERR2230080.contigs.RAST.CDS.2826 and ERR2230080.contigs.RAST.CDS.2290

73. 1-octadec-7-enoyl-sn-glycerol 3-phosphate O-acyltransferase (n-C18:1), EC 2.3.1.51
   1-octadec-11-enoyl-sn-glycerol 3-phosphate + cis-octadec-11-enoyl-[acyl-carrier protein] (n-C18:1) → acyl carrier protein + 1,2-dioctadec-11-enoyl-sn-glycerol 3-phosphate  (cytosol)
   Genes: ERR2230080.contigs.RAST.CDS.2712

74. CDP-diacylglycerol synthetase (n-C18:1), EC 2.7.7.41
   CTP + H+ + 1,2-dioctadec-11-enoyl-sn-glycerol 3-phosphate → CDP-1,2-dioctadec-11-enoylglycerol + Diphosphate  (cytosol)
   Genes: ERR2230080.contigs.RAST.CDS.2513

75. Phosphatidylglycerol synthase (n-C18:1), EC 2.7.8.5
   CDP-1,2-dioctadec-11-enoylglycerol + Glycerol 3-phosphate → CMP + H+ + Phosphatidylglycerophosphate (dioctadec-11-enoyl, n-C18:1)  (cytosol)
   Genes: ERR2230080.contigs.RAST.CDS.2228 or ERR2230080.contigs.RAST.CDS.705 or ERR2230080.contigs.RAST.CDS.2882

76. phosphatidylglycerol phosphate phosphatase (n-C18:1), EC 3.1.3.27
   H2O + Phosphatidylglycerophosphate (dioctadec-11-enoyl, n-C18:1) → Phosphatidylglycerol (dioctadec-11-enoyl, n-C18:1) + phosphate  (cytosol)
   Genes: ERR2230080.contigs.RAST.CDS.1067 or ERR2230080.contigs.RAST.CDS.2794

77. Phosphatidylserine syntase (n-C18:1), EC 2.7.8.8
   CDP-1,2-dioctadec-11-enoylglycerol + L-serine → CMP + H+ + phosphatidylserine (dioctadec-11-enoyl, n-C18:1)  (cytosol)
   Genes: ERR2230080.contigs.RAST.CDS.1483

78. Phosphatidylserine decarboxylase (n-C18:1), EC 4.1.1.65
   H+ + phosphatidylserine (dioctadec-11-enoyl, n-C18:1) → CO2 + phosphatidylethanolamine (dioctadec-11-enoyl, n-C18:1)  (cytosol)
   Genes: ERR2230080.contigs.RAST.CDS.1482

79. Lysophospholipase L1 (2-acylglycerophosphotidate, n-C18:1), EC 3.1.1.5
   1-octadec-11-enoyl-sn-glycerol 3-phosphate + H2O → Glycerol 3-phosphate + H+ + octadecenoate (n-C18:1)  (cytosol)
   Genes: ERR2230080.contigs.RAST.CDS.1076

80. anteisopentadecanoyl-glycerol-3-phosphate O-acyltransferase, EC 2.3.1.15
   fa4coa,Anteiso-C15:0 CoA Anteisopentadecanoyl-CoA + Glycerol 3-phosphate + H+ → 1-anteisopentadecanoyl-sn-glycerol 3-phosphate (12-methyl-tetradecanoyl, anteiso-C15) + CoA  (cytosol)
   Genes: ERR2230080.contigs.RAST.CDS.2290 and ERR2230080.contigs.RAST.CDS.2826

81. anteisopentadecanoyl-1-acylglycerol-3-phosphate O-acyltransferase, EC 2.3.1.51
   1-anteisopentadecanoyl-sn-glycerol 3-phosphate (12-methyl-tetradecanoyl, anteiso-C15) + fa4coa,Anteiso-C15:0 CoA Anteisopentadecanoyl-CoA → CoA + H+ + 1,2-dianteisopentadecanoyl-sn-glycerol 3-phosphate (12-methyl-tetradecanoyl, anteiso-C15)  (cytosol)
   Genes: ERR2230080.contigs.RAST.CDS.2712

82. anteisopentadecanoyl-phosphatidate cytidylyltransferase, EC 2.7.7.41
   CTP + H+ + 1,2-dianteisopentadecanoyl-sn-glycerol 3-phosphate (12-methyl-tetradecanoyl, anteiso-C15) → CDP-1,2-dianteisopentadecanoylglycerol (12-methyl-tetradecanoyl, anteiso-C15) + Diphosphate  (cytosol)
   Genes: ERR2230080.contigs.RAST.CDS.2513

83. anteisopentadecanoyl-CDPdiacylglycerolsn-glycerol-3-phosphate 3-phosphatidyltransferase, EC 2.7.8.5
   CDP-1,2-dianteisopentadecanoylglycerol (12-methyl-tetradecanoyl, anteiso-C15) + Glycerol 3-phosphate → CMP + H+ + Phosphatidylglycerophosphate (12-methyl-tetradecanoyl, anteiso-C15)  (cytosol)
   Genes: ERR2230080.contigs.RAST.CDS.2228 or ERR2230080.contigs.RAST.CDS.2882 or ERR2230080.contigs.RAST.CDS.705

84. anteisopentadecanoyl-Phosphatidylglycerophosphate phosphohydrolase, EC 3.1.3.27
   H2O + Phosphatidylglycerophosphate (12-methyl-tetradecanoyl, anteiso-C15) → Phosphatidylglycerol (12-methyl-tetradecanoyl, anteiso-C15) + phosphate  (cytosol)
   Genes: ERR2230080.contigs.RAST.CDS.2794 or ERR2230080.contigs.RAST.CDS.1067

85. anteisopentadecanoyl-CDPdiacylglycerol-serine O-phosphatidyltransferase, EC 2.7.8.8
   CDP-1,2-dianteisopentadecanoylglycerol (12-methyl-tetradecanoyl, anteiso-C15) + L-serine → CMP + H+ + Phosphatidylserine (12-methyl-tetradecanoyl, anteiso-C15)  (cytosol)
   Genes: ERR2230080.contigs.RAST.CDS.1483

86. anteisopentadecanoyl-phosphatidylserine decarboxylase, EC 4.1.1.65
   H+ + Phosphatidylserine (12-methyl-tetradecanoyl, anteiso-C15) → CO2 + Phosphatidylethanolamine (12-methyl-tetradecanoyl, anteiso-C15)  (cytosol)
   Genes: ERR2230080.contigs.RAST.CDS.1482